Cardiolipin Biosynthesis CL(20:2(11Z,14Z)/16:0/20:3(11Z,14Z,17Z)/18:0) (SMP0220725)

Organism: Homo sapiens
Category: Metabolite Pathway / Metabolic

Summary:
Cardiolipin (CL) is an important component of the inner mitochondrial membrane where it constitutes about 20% of the total lipid composition. It is essential for the optimal function of numerous enzymes that are involved in mitochondrial energy metabolism (Wikipedia). Cardiolipin biosynthesis occurs mainly in the mitochondria, but there also exists an alternative synthesis route for CDP-diacylglycerol that takes place in the endoplasmic reticulum. This second route may supplement this pathway. All membrane-localized enzymes are coloured dark green in the image. First, dihydroxyacetone phosphate (or glycerone phosphate) from glycolysis is used by the cytosolic enzyme glycerol-3-phosphate dehydrogenase [NAD(+)] to synthesize sn-glycerol 3-phosphate. Second, the mitochondrial outer membrane enzyme glycerol-3-phosphate acyltransferase esterifies an acyl-group to the sn-1 position of sn-glycerol 3-phosphate to form 1-acyl-sn-glycerol 3-phosphate (lysophosphatidic acid or LPA). Third, the enzyme 1-acyl-sn-glycerol-3-phosphate acyltransferase converts LPA into phosphatidic acid (PA or 1,2-diacyl-sn-glycerol 3-phosphate) by esterifying an acyl-group to the sn-2 position of the glycerol backbone. PA is then transferred to the inner mitochondrial membrane to continue cardiolipin synthesis. Fourth, magnesium-dependent phosphatidate cytidylyltransferase catalyzes the conversion of PA into CDP-diacylglycerol. Fifth, CDP-diacylglycerol--glycerol-3-phosphate 3-phosphatidyltransferase synthesizes phosphatidylglycerophosphate (PGP). Sixth, phosphatidylglycerophosphatase and protein-tyrosine phosphatase dephosphorylates PGP to form phosphatidylglycerol (PG). Last, cardiolipin synthase catalyzes the synthesis of cardiolipin by transferring a phosphatidyl group from a second CDP-diacylglycerol to PG. It requires a divalent metal cation cofactor.

Reactions among these elements:
1. Dihydroxyacetone phosphate + NADH => Glycerol 3-phosphate + NAD; catalysed by Glycerol-3-phosphate dehydrogenase [NAD(+)], cytoplasmic (GPD1)
2. Eicosadienoyl-CoA + Glycerol 3-phosphate => Coenzyme A + LysoPA(20:2(11Z,14Z)/0:0); catalysed by Glycerol-3-phosphate acyltransferase (GPAM)

Proteins:
Glycerol-3-phosphate dehydrogenase [NAD(+)], cytoplasmic (GPD1, P21695); 1-Acyl-sn-glycerol-3-phosphate acyltransferase epsilon (AGPAT5, Q9NUQ2); Phosphatidate cytidylyltransferase 2 (CDS2, O95674); CDP-diacylglycerol--glycerol-3-phosphate 3-phosphatidyltransferase, mitochondrial (PGS1, Q32NB8); Phosphatidylglycerophosphatase and protein-tyrosine phosphatase 1 (PTPMT1, Q8WUK0); Cardiolipin synthase (CRLS1, Q9UJA2); Glycerol-3-phosphate acyltransferase

Genes in the diagram:
GPAM

Metabolites:
Coenzyme A; Cytidine monophosphate; Cytidine triphosphate; Dihydroxyacetone phosphate; Eicosadienoyl-CoA; Glycerol 3-phosphate; Hydrogen Ion; LysoPA(20:2(11Z,14Z)/0:0); NAD; NADH; PA(20:2(11Z,14Z)/16:0); PG(16:0/16:0); Phosphate; Pyrophosphate; Water

References:
PMID 16678169, PMID 21173190, PMID 22409430, PMID 16460752, PMID 24549054, PMID 7772607, PMID 14702039, PMID 17974005